Coenzyme B Biosynthesis in Methanosarcina acetivorans C2A
Subsystem of maranas_iVS941_09292015.sbml3 (dengxiao01/model_contorl), a genome-scale metabolic model of Methanosarcina acetivorans C2A. It holds 15 reactions and 12 genes.
The model file names no subsystems; reactions are grouped by the subsystem or pathway that their identifiers have in BiGG, VMH, KEGG or MetaCyc, so a group may be only a fragment of its pathway.

1. mnxr104369c3
   (2S)-homocitric acid <-> 3 H(+) + cis-homoaconitate + H2O  (cytoplasm)

2. mnxr96665c3
   Threo-isohomocitrate <-> cis-homoaconitate + H2O  (cytoplasm)
   Genes: (MA_RS01085 [MA0202] and hacA [MA3085]) or hacB [MA1223] or MA_RS07220 [MA1393] or hacB [MA3751]

3. mnxr104801c3
   (2S)-homocitric acid <-> trans-Homoaconitate + H2O  (cytoplasm)

4. mnxr104865c3
   (-)-threo-isodihomocitric acid + NAD(+) -> NADH + 2-oxoheptanedioic acid + CO2  (cytoplasm)
   Genes: MA_RS01080 [MA0201] or MA_RS19530 [MA3748] or MA_RS22270 [MA4265]

5. mnxr190636c3
   acetyl-CoA + 2-oxoheptanedioic acid + H2O -> (R)-trihomocitrate + CoA  (cytoplasm)
   Genes: MA_RS06370 [MA1225] or MA_RS17445 [MA3342] or MA_RS19760 [MA3793] or MA_RS22265 [MA4264] or MA_RS24085 [MA4615]

6. mnxr104019c3, EC 4.2.1.114
   3 H(+) + (R)-trihomocitrate <-> cis-trihomoaconitic acid + H2O  (cytoplasm)
   Genes: (MA_RS01085 [MA0202] and hacA [MA3085]) or hacB [MA1223] or MA_RS07220 [MA1393] or hacB [MA3751]

7. mnxr150829c3, EC 4.2.1.114
   cis-trihomoaconitic acid + H2O <-> (-)threo-iso(homo)3citrate  (cytoplasm)
   Genes: (MA_RS01085 [MA0202] and hacA [MA3085]) or hacB [MA1223] or MA_RS07220 [MA1393] or hacB [MA3751]

8. mnxr146553c3
   (-)threo-iso(homo)3citrate + NAD(+) -> NADH + 2-oxooctanedioic acid + CO2  (cytoplasm)
   Genes: MA_RS01080 [MA0201] or MA_RS19530 [MA3748] or MA_RS22270 [MA4265]

9. mnxr95673c3
   2-oxooctanedioic acid -> CO2 + 7-oxoheptanoic acid  (cytoplasm)

10. mnxr104867c3
   Threo-isohomocitrate + NAD(+) -> NADH + CO2 + 2-oxohexanedioic acid  (cytoplasm)
   Genes: MA_RS01080 [MA0201] or MA_RS19530 [MA3748] or MA_RS22270 [MA4265]

11. mnxr190630c3
   acetyl-CoA + 2-oxohexanedioic acid + H2O -> (R)-dihomocitrate + CoA  (cytoplasm)
   Genes: MA_RS06370 [MA1225] or MA_RS17445 [MA3342] or MA_RS19760 [MA3793] or MA_RS22265 [MA4264] or MA_RS24085 [MA4615]

12. mnxr104018c3, EC 4.2.1.114
   3 H(+) + (R)-dihomocitrate <-> cis-dihomoaconitic acid + H2O  (cytoplasm)
   Genes: (MA_RS01085 [MA0202] and hacA [MA3085]) or hacB [MA1223] or MA_RS07220 [MA1393] or hacB [MA3751]

13. mnxr96661c3, EC 4.2.1.114
   (-)-threo-isodihomocitric acid <-> cis-dihomoaconitic acid + H2O  (cytoplasm)
   Genes: (MA_RS01085 [MA0202] and hacA [MA3085]) or hacB [MA1223] or MA_RS07220 [MA1393] or hacB [MA3751]

14. mnxr190632c3, EC 4.1.3.-
   acetyl-CoA + 2 H(+) + 2-oxoglutarate -> trans-Homoaconitate + CoA  (cytoplasm)
   Genes: MA_RS06370 [MA1225] or MA_RS17445 [MA3342] or MA_RS19760 [MA3793] or MA_RS22265 [MA4264] or MA_RS24085 [MA4615]

15. mnxr96824c3, EC 2.7.1.-
   7-Mercaptoheptanoylthreonine + ATP -> 2 H(+) + ADP + coenzyme B  (cytoplasm)

Genes: MA_RS01085, hacA, hacB, MA_RS07220, MA_RS01080, MA_RS19530, MA_RS22270, MA_RS06370, MA_RS17445, MA_RS19760, MA_RS22265, MA_RS24085